One subsystem of 997873.77 (emmamglass/PATHGENN), a genome-scale metabolic model of Bacteroides caccae CL03T12C61: 20 reactions and 24 genes.
The model file names no subsystems; reactions are grouped by the subsystem or pathway that their identifiers have in BiGG, VMH, KEGG or MetaCyc, so a group may be only a fragment of its pathway.
Gene identifiers with a prefix, such as samy:DB32_003931, appear to be sequence matches in KEGG and can belong to other species.

- 2-Octaprenyl-3-methyl-5-hydroxy-6-methoxy-1,4-benzoquinone + S-Adenosyl-L-methionine <=> Ubiquinone-8 + S-Adenosyl-homocysteine + 3 H+ in the cytosol. R05614 (EC 2.1.1.64), encoded by samy:DB32_003931.
- 2-Octaprenyl-6-hydroxyphenol + S-Adenosyl-L-methionine <=> 2-Octaprenyl-6-methoxyphenol + S-Adenosyl-homocysteine + H+ in the cytosol. S-Adenosyl-L-Methionine:3-(All-Trans-Octaprenyl)Benzene-1,2-Diol 2-O-Methyltransferase (EC 2.1.1.222), encoded by samy:DB32_003931.
- 3-Polyprenylcatechol + S-Adenosyl-L-methionine <=> 2-Polyprenyl-6-methoxyphenol + S-Adenosyl-homocysteine + H+ in the cytosol. S-Adenosyl-L-Methionine:3-Polyprenylcatechol 1-O-Methyltransferase; (EC 2.1.1.-, 2.1.1.222), encoded by samy:DB32_003931.
- 2-Polyprenyl-3-methyl-5-hydroxy-6-methoxy-1,4-benzoquinone + S-Adenosyl-L-methionine <=> S-Adenosyl-homocysteine + Q in the cytosol. R08781 (EC 2.1.1.114, 2.1.1.64), encoded by samy:DB32_003931.
- 2-Polyprenyl-6-methoxy-1,4-benzoquinone + S-Adenosyl-L-methionine <=> 2-Polyprenyl-3-methyl-6-methoxy-1,4-benzoquinone + S-Adenosyl-homocysteine + H+ in the cytosol. R08774 (EC 2.1.1.201), encoded by bcac:CGC64_07375 or gem:GM21_3234 or fbu:UJ101_01854.
- S-Adenosyl-L-methionine + 2dmmq7 <=> mql7 + S-Adenosyl-homocysteine + H+ in the cytosol. S-Adenosyl-L-Methione:Demethylmenaquinone Methyltransferase (EC 2.1.1.163), encoded by bcac:CGC64_07375 or gem:GM21_3234 or fbu:UJ101_01854.
- Demethylmenaquinol + S-Adenosyl-L-methionine <=> Menaquinol + S-Adenosyl-homocysteine + H+ in the cytosol. S-adenosyl-L-methione:demethylmenaquinol methyltransferase (EC 2.1.1.163), encoded by bcac:CGC64_07375 or gem:GM21_3234 or fbu:UJ101_01854.
- NADH + H+ + mql7 <=> NAD + Menaquinol in the cytosol. Nadh:Menaquinone Oxidoreductase (EC 1.6.5.2), encoded by bcz:BCE33L3128 or bbp:BBPR_1114 or dat:HRM2_16600.
- Chorismate => 4-Hydroxybenzoate + Pyruvate in the cytosol. chorismate pyruvate-lyase (4-hydroxybenzoate-forming) (EC 4.1.3.40), encoded by bcac:CGC64_06605 or tmb:Thimo_0664.
- SHCHC => H2O + Succinylbenzoate in the cytosol. (1R,6R)-6-hydroxy-2-succinylcyclohexa-2,4-diene-1-carboxylate hydrolyase (2-succinylbenzoate-forming) (EC 4.2.1.113), encoded by aap:NT05HA_0092 or pmz:HMPREF0659_A6052.
- Succinylbenzoate + ATP + CoA => Succinylbenzoyl-CoA + PPi + AMP + H+ in the cytosol. O-Succinylbenzoate:CoA ligase (AMP-forming) (EC 6.2.1.26), encoded by bcac:CGC64_09510.
- H+ + Succinylbenzoyl-CoA <=> 1,4-Dihydroxy-2-naphthoyl-CoA + H2O in the cytosol. Naphthoate Synthase (EC 4.1.3.36), encoded by bcac:CGC64_09500.
- H2O + 1,4-Dihydroxy-2-naphthoyl-CoA => CoA + H+ + 1-4-Dihydroxy-2-naphthoate in the cytosol. 1,4-dihydroxy-2-naphthoyl-CoA hydrolase (EC 3.1.2.28), encoded by pet:PEIBARAKI_6760.
- 1-4-Dihydroxy-2-naphthoate + Phytyl diphosphate => Demethylphylloquinone + CO2 + PPi + 2 H+ in the cytosol. rxn04673 (EC 2.5.1.-), encoded by bcac:CGC64_17950.
- S-Adenosyl-L-methionine + Demethylphylloquinone => Vitamin K1 + S-Adenosyl-homocysteine + H+ in the cytosol. rxn04674 (EC 2.1.1.163), encoded by bcac:CGC64_07375 or gem:GM21_3234 or fbu:UJ101_01854.
- 2-Octaprenyl-6-methoxy-1,4-benzoquinone + S-Adenosyl-L-methionine => 2-Octaprenyl-3-methyl-6-methoxy-1,4-benzoquinone + S-Adenosyl-homocysteine + H+ in the cytosol. rxn03397_c (EC 2.1.1.201), encoded by bcac:CGC64_07375 or gem:GM21_3234 or fbu:UJ101_01854.
- 4-Hydroxybenzoyl-CoA + H2O => CoA + H+ + 4-Hydroxybenzoate in the cytosol. 4-Hydroxybenzoyl-CoA hydrolase (EC 3.1.2.23), encoded by vap:Vapar_1512 or maq:Maqu_1703.
- Chorismate <=> Isochorismate in the cytosol. Menf (EC 5.4.4.2, 5.4.99.6), encoded by bcac:CGC64_09490.
- Isochorismate + 2-Oxoglutarate + H+ => 2-Succinyl-5-enolpyruvyl-6-hydroxy-3-cyclohexene-1-carboxylate + CO2 in the cytosol. Sephchc Synthase (EC 2.2.1.9), encoded by bcac:CGC64_09495.
- L-Tyrosine + 2-Oxoglutarate <=> p-hydroxyphenylpyruvate + L-Glutamate in the cytosol. Tyrosine Transaminase (EC 2.6.1.1, 2.6.1.5, 2.6.1.57), encoded by bcac:CGC64_00870 or bcac:CGC64_15705 or bcac:CGC64_09925 or bcac:CGC64_04410 or metf:CFE53_03530.

Subsystem: Ubiquinone and other terpenoid-quinone biosynthesis